Pentose phosphate pathway in Methylocystis parvus
Subsystem of Methylocystis_parvus (xinlia/BuildGEM), a genome-scale metabolic model of Methylocystis parvus. It holds 7 reactions and 5 genes.
The model file names no subsystems; reactions are grouped by the subsystem or pathway that their identifiers have in BiGG, VMH, KEGG or MetaCyc, so a group may be only a fragment of its pathway.

reaction | equation | compartment | EC | gene rule | PMID
sedoheptulose 7 phosphate D glyceraldehyde 3 phosphate glyceronetransferase | Glyceraldehyde3-phosphate + Sedoheptulose7-phosphate ⇌ D-fructose-6-phosphate + D-Erythrose4-phosphate | cytosol_0 | 2.2.1.2 | - | -
Sedoheptulose 7 phosphate D glyceraldehyde 3 phosphate glycolaldehyde transferase | Glyceraldehyde3-phosphate + Sedoheptulose7-phosphate ⇌ ribose-5-phosphate + D-Xylulose5-phosphate | cytosol_0 | 2.2.1.1 | 6666666.378008.peg.4544 | -
D ribose 5 phosphate aldose ketose isomerase | ribose-5-phosphate ⇌ D-Ribulose5-phosphate | cytosol_0 | 5.3.1.6 | 6666666.378008.peg.1980 | -
D-Ribulose-5-phosphate 3-epimerase | D-Ribulose5-phosphate ⇌ D-Xylulose5-phosphate | cytosol_0 | 5.1.3.1 | 6666666.378008.peg.536 or 6666666.378008.peg.536 or 6666666.378008.peg.4537 | -
ATP D ribose 5 phosphate diphosphotransferase | ATP + ribose-5-phosphate ⇌ AMP + H+ + PRPP | cytosol_0 | 2.7.6.1 | - | -
D-Ribose 1,5-phosphomutase | Ribose 1-phosphate ⇌ ribose-5-phosphate | cytosol_0 | 5.4.2.2, 5.4.2.7 | 6666666.378008.peg.1764 | -
2-Deoxy-D-ribose 1-phosphate 1,5-phosphomutase | deoxyribose-1-phosphate ⇌ deoxyribose-5-phosphate | cytosol_0 | 5.4.2.7 | 6666666.378008.peg.1764 | -